One subsystem of I46 (AGStecher/OMM12-Resource), a genome-scale metabolic model of [Clostridium] innocuum: 8 reactions and 2 genes.

- H2O + NAD + p-Hydroxybenzaldehyde <-> 2 H+ + NADH + 4-Hydroxybenzoate in the cytosol. 4-hydroxybenzaldehyde:NAD+ oxidoreductase (EC 1.2.1.28), encoded by QQR27115_1. KEGG R01293; MetaNetX MNXR105209.
- H2O + NAD + Benzaldehyde <-> 2 H+ + NADH + Benzoate in the cytosol. Benzaldehyde:NAD+ oxidoreductase (EC 1.2.1.28), encoded by QQR27115_1. KEGG R01419, R01486; MetaNetX MNXR96365.
- NAD + 2-phenylethanol <-> H+ + NADH + alpha-Tolualdehyde in the cytosol. Phenylethylalcohol:NAD+ oxidoreductase (EC 1.1.1.1), encoded by QQR24470_1. KEGG R02611; MetaNetX MNXR95722.
- NAD + Tyrosol <-> H+ + NADH + 4-Hydroxyphenylacetaldehyde in the cytosol. 4-Hydroxyphenylethanol:NAD+ oxidoreductase (EC 1.1.1.1), encoded by QQR24470_1. KEGG R04304; MetaNetX MNXR108795.
- H2O + NADP + p-Tolualdehyde <-> 2 H+ + NADPH + Toluate in the cytosol. p-Methylbenzaldehyde:NADP+ oxidoreductase (EC 1.2.1.7), encoded by QQR27115_1. KEGG R05289; MetaNetX MNXR109459.
- H2O + NADP + o-Tolualdehyde <-> 2 H+ + NADPH + o-Toluate in the cytosol. rxn03934 (EC 1.2.1.7), encoded by QQR27115_1. KEGG R05663; MetaNetX MNXR109745.
- H2O + NADP + m-Tolualdehyde <-> 2 H+ + NADPH + m-toluate in the cytosol. rxn03935 (EC 1.2.1.7), encoded by QQR27115_1. KEGG R05664; MetaNetX MNXR109746.
- H2O + NAD + 3-Hydroxybenzaldehyde <-> 2 H+ + NADH + 3-Hydroxybenzoate in the cytosol. 3-hydroxybenzaldehyde:NAD+ oxidoreductase (EC 1.2.1.28), encoded by QQR27115_1. KEGG R07667; MetaNetX MNXR111262.

Subsystem: salicin biosynthesis